Cardiolipin Biosynthesis CL(14:1(9Z)/18:1(9Z)/18:2(9Z,12Z)/18:2(9Z,12Z)) (SMP0097463, PW098486)

Organism: Drosophila melanogaster
Category: Metabolite Pathway / Metabolic

Summary:
Cardiolipin (CL) is an important component of the inner mitochondrial membrane where it constitutes about 20% of the total lipid composition. It is essential for the optimal function of numerous enzymes that are involved in mitochondrial energy metabolism (Wikipedia). Cardiolipin biosynthesis occurs mainly in the mitochondria, but there also exists an alternative synthesis route for CDP-diacylglycerol that takes place in the endoplasmic reticulum. This second route may supplement this pathway. All membrane-localized enzymes are coloured dark green in the image. First, dihydroxyacetone phosphate (or glycerone phosphate) from glycolysis is used by the cytosolic enzyme glycerol-3-phosphate dehydrogenase [NAD(+)] to synthesize sn-glycerol 3-phosphate. Second, the mitochondrial outer membrane enzyme glycerol-3-phosphate acyltransferase esterifies an acyl-group to the sn-1 position of sn-glycerol 3-phosphate to form 1-acyl-sn-glycerol 3-phosphate (lysophosphatidic acid or LPA). Third, the enzyme 1-acyl-sn-glycerol-3-phosphate acyltransferase converts LPA into phosphatidic acid (PA or 1,2-diacyl-sn-glycerol 3-phosphate) by esterifying an acyl-group to the sn-2 position of the glycerol backbone. PA is then transferred to the inner mitochondrial membrane to continue cardiolipin synthesis. Fourth, magnesium-dependent phosphatidate cytidylyltransferase catalyzes the conversion of PA into CDP-diacylglycerol. Fifth, CDP-diacylglycerol--glycerol-3-phosphate 3-phosphatidyltransferase synthesizes phosphatidylglycerophosphate (PGP). Sixth, phosphatidylglycerophosphatase and protein-tyrosine phosphatase dephosphorylates PGP to form phosphatidylglycerol (PG). Last, cardiolipin synthase catalyzes the synthesis of cardiolipin by transferring a phosphatidyl group from a second CDP-diacylglycerol to PG. It requires a divalent metal cation cofactor.

Proteins:
Phosphatidate cytidylyltransferase (CdsA-RA, B6IDT4); BcDNA.GH07066 (mino, Q9Y137); 1-acyl-sn-glycerol-3-phosphate acyltransferase (Agpat1, Q9VYJ4); Glycerol-3-phosphate dehydrogenase [NAD(+)], cytoplasmic (Gpdh, Q9VML0); CDP-diacylglycerol--glycerol-3-phosphate 3-phosphatidyltransferase (PL D, Q9VE36); Phosphatidylglycerophosphatase and protein-tyrosine phosphatase 1 (PTPMT1, Q9VCI6); Probable cardiolipin synthase (CMP-forming) (CLS, Q9VBN4)

Metabolites:
CDP-DG(14:1(9Z)/18:1(9Z)); CDP-DG(18:2(9Z,12Z)/18:2(9Z,12Z)); CL(14:1(9Z)/18:1(9Z)/18:2(9Z,12Z)/18:2(9Z,12Z)); Coenzyme A; Cytidine monophosphate; Cytidine triphosphate; Dihydroxyacetone phosphate; Glycerol 3-phosphate; Hydrogen Ion; LPA(14:1(9Z)/0:0); Myristoleoyl-CoA; NAD; NADH; Oleoyl-CoA; PA(14:1(9Z)/18:1(9Z)); PG(14:1(9Z)/18:1(9Z)); PGP(14:1(9Z)/18:1(9Z)); Phosphate; Pyrophosphate; Water

Steps:
1. NADH + Dihydroxyacetone phosphate + Hydrogen Ion => NAD + Glycerol 3-phosphate; catalysed by Glycerol-3-phosphate dehydrogenase [NAD(+)], cytoplasmic (Gpdh)
2. Myristoleoyl-CoA + Glycerol 3-phosphate => Coenzyme A + LPA(14:1(9Z)/0:0); catalysed by BcDNA.GH07066 (mino)
3. Oleoyl-CoA + LPA(14:1(9Z)/0:0) => Coenzyme A + PA(14:1(9Z)/18:1(9Z)); catalysed by 1-acyl-sn-glycerol-3-phosphate acyltransferase (Agpat1)
4. Transport: PA(14:1(9Z)/18:1(9Z)) [Mitochondrial Outer Membrane] => PA(14:1(9Z)/18:1(9Z)) [Mitochondrial Inner Membrane]
5. Cytidine triphosphate + PA(14:1(9Z)/18:1(9Z)) => CDP-DG(14:1(9Z)/18:1(9Z)) + Pyrophosphate; catalysed by Phosphatidate cytidylyltransferase (CdsA-RA); EC 2.7.7.41
6. CDP-DG(14:1(9Z)/18:1(9Z)) + Glycerol 3-phosphate => Cytidine monophosphate + PGP(14:1(9Z)/18:1(9Z)); catalysed by CDP-diacylglycerol--glycerol-3-phosphate 3-phosphatidyltransferase (PL D); EC 2.7.8.5
7. Water + PGP(14:1(9Z)/18:1(9Z)) => PG(14:1(9Z)/18:1(9Z)) + Phosphate; catalysed by Phosphatidylglycerophosphatase and protein-tyrosine phosphatase 1 (PTPMT1)
8. CDP-DG(18:2(9Z,12Z)/18:2(9Z,12Z)) + PG(14:1(9Z)/18:1(9Z)) => Cytidine monophosphate + CL(14:1(9Z)/18:1(9Z)/18:2(9Z,12Z)/18:2(9Z,12Z)); catalysed by Probable cardiolipin synthase (CMP-forming) (CLS)

Linked pathways:
Glycolysis via Dihydroxyacetone phosphate

References:
PMID 21676256, PMID 22409430, PMID 21985965, PMID 10731132, PMID 12537568, PMID 12537572